RNA polymerase - Chlamydia trachomatis RC-J/966
KEGG pathway ctmj03020
Organism: Chlamydia trachomatis RC-J/966 (Prokaryotes > Bacteria > Chlamydiota > Chlamydia)
Projected from a reference pathway through KEGG orthologs, so not all of it need apply to this organism.
Class: Genetic Information Processing > Transcription

Genes:
  rpoB (CTRC966_01620): DNA-directed RNA polymerase subunit beta [K03043; EC 2.7.7.6]
  CTRC966_01615: DNA-directed RNA polymerase subunit beta' [K03046; EC 2.7.7.6]
  CTRC966_02680: DNA-directed RNA polymerase subunit alpha [K03040; EC 2.7.7.6]
